One subsystem of Gut microbiome atlas model msp_0079, a genome-scale metabolic model of [Clostridium] sp. CAG:7 (metagenomic species pangenome msp_0079): 11 reactions.
The model file names no subsystems; reactions are grouped by the subsystem or pathway that their identifiers have in BiGG, VMH, KEGG or MetaCyc, so a group may be only a fragment of its pathway.

- ATP + Ala-Ala + UDP-N-acetylmuramoyl-L-alanyl-D-glutamyl-L-lysine -> ADP + Phosphate + H+ + UDP-N-acetylmuramoyl-L-alanyl-D-glutamyl-L-lysyl-D-alanyl-D-alanine in the cytosol. UDP-N-acetylmuramoyl-L-alanyl-D-glutamyl-L-lysine:alanyl-D-alanine (EC 6.3.2.10), no gene assigned.
- ATP + Ala-Ala + UDP-N-acetylmuramoyl-L-alanyl-gamma-D-glutamyl-L-lysine -> ADP + Phosphate + H+ + UDPMurAc(oyl-L-Ala-D-gamma-Glu-L-Lys-D-Ala-D-Ala) in the cytosol. UDP-N-acetylmuramoyl-L-alanyl-D-glutamyl-L-lysine:alanyl-D-alanine (EC 6.3.2.10), no gene assigned.
- Undecaprenylphosphate + UDPMurAc(oyl-L-Ala-D-gamma-Glu-L-Lys-D-Ala-D-Ala) <-> UMP + MurAc(oyl-L-Ala-D-gamma-Glu-L-Lys-D-Ala-D-Ala)-diphospho- undecaprenol in the cytosol. UDPMurAc(oyl-L-Ala-D-gamma-Glu-L-Lys-D-Ala-D-Ala):undecaprenyl- (EC 2.7.8.13), no gene assigned.
- Undecaprenylphosphate + UDP-N-acetylmuramoyl-L-alanyl-D-glutamyl-6-carboxy-L-lysyl-D-alanyl- D-alanine <-> UMP + Undecaprenyl-diphospho-N-acetylmuramoyl-L-alanyl-D-glutamyl-meso-2-6-diaminopimeloyl-D-alanyl-D-alanine in the cytosol. UDPMurAc(oyl-L-Ala-D-gamma-Glu-L-Lys-D-Ala-D-Ala):undecaprenyl- (EC 2.7.8.13), no gene assigned.
- UDP-N-acetylglucosamine + Undecaprenyl-diphospho-N-acetylmuramoyl-L-alanyl-D-glutamyl-meso-2-6-diaminopimeloyl-D-alanyl-D-alanine <-> UDP + Undecaprenyl-diphospho-N-acetylmuramoyl--N-acetylglucosamine-L-ala-D-glu-meso-2-6-diaminopimeloyl-D-ala-D-ala in the cytosol. UDP-N-acetylglucosamine-N-acetylmuramyl-(pentapeptide)pyrophosphoryl-undecaprenol N-acetylglucosamine transferase (EC 2.4.1.227), no gene assigned.
- UDP-N-acetylglucosamine + MurAc(oyl-L-Ala-D-gamma-Glu-L-Lys-D-Ala-D-Ala)-diphospho- undecaprenol <-> UDP + Undecaprenyl-diphospho-N-acetylmuramoyl-(N-acetylglucosamine)-L-alanyl-gamma-D-glutamyl-L-lysyl-D-alanyl-D-alanine in the cytosol. UDP-N-acetylglucosamine-N-acetylmuramyl-(pentapeptide)pyrophosphoryl-undecaprenol N-acetylglucosamine transferase (EC 2.4.1.227), no gene assigned.
- ATP + NH3 + Undecaprenyl-diphospho-N-acetylmuramoyl-(N-acetylglucosamine)-L-alanyl-gamma-D-glutamyl-L-lysyl-D-alanyl-D-alanine -> ADP + Phosphate + H+ + Undecaprenyl-diphospho-N-acetylmuramoyl-(N-acetylglucosamine)-L-alanyl-D-isoglutaminyl-L-lysyl-D-alanyl-D-alanine in the cytosol. Undecaprenyl-diphospho-N-acetylmuramoyl-(N-acetylglucosamine)- (EC 6.3.1.2), no gene assigned.
- Undecaprenyl-diphospho-N-acetylmuramoyl-(N-acetylglucosamine)-L-alanyl-D-isoglutaminyl-L-lysyl-D-alanyl-D-alanine + Glycyl-tRNA(Gly) <-> tRNA(Gly) + Und-PP-MurNAc-(GlcNAc)-L-Ala-D-isoglutaminyl-L-Lys-(Gly)-D-Ala-D-Ala in the cytosol. glycyl-tRNA:undecaprenyl-diphospho-N-acetylmuramoyl-(N-acetylglucosamine)-L-alanyl-D-isoglutaminyl-L-lysyl-D-alanyl-D-alanine N6-glycyltransferase (EC 2.3.2.-), no gene assigned.
- 2 Glycyl-tRNA(Gly) + Und-PP-MurNAc-(GlcNAc)-L-Ala-D-isoglutaminyl-L-Lys-(Gly)-D-Ala-D-Ala <-> 2 tRNA(Gly) + Und-PP-MurNAc-(GlcNAc)-L-Ala-D-isoglutaminyl-L-Lys-(Gly)3-D-Ala-D-Ala in the cytosol. glycyl-tRNA:undecaprenyl-diphospho-N-acetylmuramoyl-(N-acetylglucosamine)-L-alanyl-D-isoglutaminyl-L-lysyl-(glycyl)-D-alanyl-D-alanine glycyltransferase (EC 2.3.2.-), no gene assigned.
- Undecaprenyl-diphospho-N-acetylmuramoyl-(N-acetylglucosamine)-L-alanyl-gamma-D-glutamyl-L-lysyl-D-alanyl-D-alanine + L-Alanyl-tRNA <-> tRNA(Ala) + Undecaprenyl-diphospho-N-acetylmuramoyl-(N-acetylglucosamine)-L-alanyl-gamma-D-glutamyl-L-lysyl-(L-alanyl)-D-alanyl-D-alanine in the cytosol. L-alanyl-tRNA:undecaprenyl-diphospho-N-acetylmuramoyl-(N-acetylglucosamine)-L-alanyl-gamma-D-glutamyl-L-lysyl-D-alanyl-D-alanine N6-alanyltransferase (EC 2.3.2.10), no gene assigned.
- H2O + Bactoprenyl diphosphate -> Phosphate + H+ + Undecaprenylphosphate in the cytosol. Undecaprenyl-diphosphate phosphohydrolase (EC 3.6.1.27), no gene assigned.

Subsystem: Peptidoglycan biosynthesis